One subsystem of SRR9275558.asm1 (Gibbons-Lab/2021_microbiome_course_data), a genome-scale metabolic model of an organism or community that the file does not name: 3 reactions.
The model file names no subsystems; reactions are grouped by the subsystem or pathway that their identifiers have in BiGG, VMH, KEGG or MetaCyc, so a group may be only a fragment of its pathway.

- Flavin mononucleotide reduced C17H21N4O9P + Hexanesulfonate + O2 → FMN C17H19N4O9P + H2O + H+ + Hexanal + Sulfite in the cytosol. FMN dependent monooxygenase  hexanesulfonate, no gene assigned. MetaNetX MNXR99490.
- 3 H2O + Hydrogen sulfide + 3 NADP+ ⇌ 5 H+ + 3 NADPH + Sulfite in the cytosol. Sulfite reductase  NADPH2 (EC 1.8.1.2), no gene assigned. Rhea 13801, 13802; KEGG R00858; MetaNetX MNXR104650.
- Flavin mononucleotide reduced C17H21N4O9P + O2 + Taurine → Aminoacetaldehyde C2H5NO + FMN C17H19N4O9P + H2O + H+ + Sulfite in the cytosol. FMN dependent monooxygenase  taurine, no gene assigned. MetaNetX MNXR99492.

Subsystem: Phosphate and sulfur